One subsystem of SRR9220057.asm1 (Gibbons-Lab/2021_microbiome_course_data), a genome-scale metabolic model of an organism or community that the file does not name: 3 reactions and 1 gene.
The model file names no subsystems; reactions are grouped by the subsystem or pathway that their identifiers have in BiGG, VMH, KEGG or MetaCyc, so a group may be only a fragment of its pathway.

- 2-Aminoethylphosphonate + Pyruvate <-> L-Alanine + Phosphonoacetaldehyde + H+ in the cytosol. 2 aminoethylphosphonate pyruvate transaminase, no gene assigned.
- NADH + O2 + Phosphonoacetaldehyde <-> H2O + NAD+ + Phosphonoacetate in the cytosol. Phosphonoaldehyde dehydrogenase   NADH, no gene assigned.
- H2O + Phosphonoacetate -> Acetate + Phosphate in the cytosol. Phosphonoacetate hydrolase, encoded by k141_3074_2.

Subsystem: Phosphonate and phosphinate metabolism